Pathway: Taurine and hypotaurine metabolism - Mannheimia haemolytica 89010807N
KEGG pathway mhaq00430
Organism: Mannheimia haemolytica 89010807N (Prokaryotes > Bacteria > other Gammaproteobacteria > Mannheimia)
Genes are placed on KEGG's reference pathway by orthology. The organism may not use every step.
Class: Metabolism > Metabolism of other amino acids

## Phosphate acetyltransferase-acetate kinase pathway, acetyl-CoA => acetate (module M00579, complete in this genome)
(1) Acetyl-CoA <=> Acetyl phosphate. Acetyl-CoA + Orthophosphate <=> CoA + Acetyl phosphate (R00230, EC 2.3.1.8). Catalysed by phosphate acetyltransferase: WC39_07135.
(2) Acetyl phosphate <=> Acetate. ATP + Acetate <=> ADP + Acetyl phosphate (R00315, EC 2.7.2.1). Catalysed by acetate kinase: WC39_07130.

## Modules complete in this genome
  Phosphate acetyltransferase-acetate kinase pathway, acetyl-CoA => acetate (M00579)
